# Biosynthesis of secondary metabolites - Cellulomonas sp. JZ18 (part 2 of 2)
KEGG pathway cej01110
Organism: Cellulomonas sp. JZ18 (Prokaryotes > Bacteria > Actinomycetota > Cellulomonas)
Derived from the reference map by orthology, which does not show that the pathway is active here.
Only part of this genome's gene assignments is listed here.

## Further reactions
- N-(5-Phospho-D-ribosyl)anthranilate <=> 1-(2-Carboxyphenylamino)-1-deoxy-D-ribulose 5-phosphate (R03509, EC 5.3.1.24). Catalysed by phosphoribosyl isomerase A: priA.
- 1-(2-Carboxyphenylamino)-1-deoxy-D-ribulose 5-phosphate <=> Indoleglycerol phosphate. 1-(2-Carboxyphenylamino)-1-deoxy-D-ribulose 5-phosphate <=> Indoleglycerol phosphate + CO2 + H2O (R03508, EC 4.1.1.48). Catalysed by indole-3-glycerol phosphate synthase: trpC (GC089_08085).
- Indoleglycerol phosphate <=> L-Tryptophan. L-Serine + Indoleglycerol phosphate <=> L-Tryptophan + D-Glyceraldehyde 3-phosphate + H2O (R02722, EC 4.2.1.20). Catalysed by tryptophan synthase beta chain: trpB.
- 3-Methyl-2-oxobutanoic acid <=> 2-Dehydropantoate. 5,10-Methylenetetrahydrofolate + 3-Methyl-2-oxobutanoic acid + H2O <=> Tetrahydrofolate + 2-Dehydropantoate (R01226, EC 2.1.2.11). Catalysed by 3-methyl-2-oxobutanoate hydroxymethyltransferase: panB (GC089_07410).
- Prephenate <=> Phenylpyruvate. Prephenate <=> Phenylpyruvate + H2O + CO2 (R01373, EC 4.2.1.51). Catalysed by prephenate dehydratase: pheA (GC089_01440).
- Phenylpyruvate <=> L-Phenylalanine. L-Phenylalanine + 2-Oxoglutarate <=> Phenylpyruvate + L-Glutamate (R00694, EC 2.6.1.1). Catalysed by aspartate aminotransferase: GC089_04490.
- L-Arogenate <=> L-Phenylalanine. L-Arogenate <=> L-Phenylalanine + H2O + CO2 (R00691, EC 4.2.1.51). Catalysed by prephenate dehydratase: pheA.
- Ultra-long-chain mono-unsaturated trans-2-enoyl-[acyl-carrier protein] <=> Ultra-long-chain mono-unsaturated acyl-[acyl-carrier protein]. Ultra-long-chain mono-unsaturated acyl-[acyl-carrier protein] + NAD+ <=> Ultra-long-chain mono-unsaturated trans-2-enoyl-[acyl-carrier protein] + NADH + H+ (R13269, EC 1.3.1.118). Catalysed by meromycolic acid enoyl-[acyl-carrier protein] reductase: fabI (GC089_10160).
- Ultra-long-chain di-unsaturated trans-2-enoyl-[acyl-carrier protein] <=> Ultra-long-chain di-unsaturated acyl-[acyl-carrier protein]. Ultra-long-chain di-unsaturated acyl-[acyl-carrier protein] + NAD+ <=> Ultra-long-chain di-unsaturated trans-2-enoyl-[acyl-carrier protein] + NADH + H+ (R13273, EC 1.3.1.118). Catalysed by meromycolic acid enoyl-[acyl-carrier protein] reductase: fabI.
- Acetate <=> Acetyl-CoA. ATP + Acetate + CoA <=> AMP + Diphosphate + Acetyl-CoA (R00235, EC 6.2.1.1). Catalysed by acetyl-CoA synthetase: acs (GC089_11605).
- Propanoyl-CoA + Acetyl-CoA <=> 2-Methylacetoacetyl-CoA. Propanoyl-CoA + Acetyl-CoA <=> CoA + 2-Methylacetoacetyl-CoA (R00927, EC 2.3.1.16). Catalysed by acetyl-CoA acyltransferase: GC089_09970.
- cis-beta-D-Glucosyl-2-hydroxycinnamate <=> cis-2-Hydroxycinnamate. cis-beta-D-Glucosyl-2-hydroxycinnamate + H2O <=> cis-2-Hydroxycinnamate + D-Glucose (R04998, EC 3.2.1.21). Catalysed by beta-glucosidase: GC089_16300; beta-glucosidase: GC089_13195.
- Malonyl-CoA <=> Dodecanoyl-[acyl-carrier protein]. Malonyl-CoA + Acetyl-CoA <=> Dodecanoyl-[acyl-carrier protein] (R11671). Catalysed by 3-oxoacyl-[acyl-carrier protein] reductase: GC089_08925.
- L-Aspartate <=> Oxaloacetate. L-Aspartate + 2-Oxoglutarate <=> Oxaloacetate + L-Glutamate (R00355, EC 2.6.1.1). Catalysed by aspartate aminotransferase: GC089_04490.
- Phosphoenolpyruvate + Glycerone <=> Pyruvate + Glycerone phosphate (R01012, EC 2.7.1.121). Catalysed by phosphoenolpyruvate---glycerone phosphotransferase subunit DhaK: dhaK (GC089_11240).
- Pyruvate <=> Acetyl-CoA. Pyruvate + CoA + NAD+ <=> Acetyl-CoA + CO2 + NADH + H+ (R00209, EC 1.2.1.104). Catalysed by pyruvate dehydrogenase E1 component: aceE (GC089_07295); dihydrolipoyl dehydrogenase: lpdA; pyruvate dehydrogenase E2 component (dihydrolipoyllysine-residue acetyltransferase): sucB (GC089_07500).
- L-Tyrosine <=> 3-(4-Hydroxyphenyl)pyruvate. L-Tyrosine + 2-Oxoglutarate <=> 3-(4-Hydroxyphenyl)pyruvate + L-Glutamate (R00734, EC 2.6.1.1). Catalysed by aspartate aminotransferase: GC089_04490.
- Isopentenyl diphosphate + Geranyl diphosphate <=> 2-cis,6-trans-Farnesyl diphosphate. Geranyl diphosphate + Isopentenyl diphosphate <=> 2-cis,6-trans-Farnesyl diphosphate + Diphosphate (R08528, EC 2.5.1.68). Catalysed by short-chain Z-isoprenyl diphosphate synthase: GC089_13930.
- Dimethylallyl diphosphate <=> tRNA containing 6-isopentenyladenosine. Dimethylallyl diphosphate + tRNA adenine <=> Diphosphate + tRNA containing 6-isopentenyladenosine (R01122, EC 2.5.1.75). Catalysed by tRNA dimethylallyltransferase: miaA (GC089_10785).
- 2-Oxoglutarate <=> Succinyl-CoA. 2-Oxoglutarate + CoA + NAD+ <=> Succinyl-CoA + CO2 + NADH + H+ (R08549, EC 1.2.1.105). Catalysed by dihydrolipoyl dehydrogenase: lpdA.
- L-Glutamate <=> 2-Oxoglutarate. 2 L-Glutamate + NADP+ <=> L-Glutamine + 2-Oxoglutarate + NADPH + H+ (R00114, EC 1.4.1.13). Catalysed by glutamate synthase (NADPH) large chain: gltB (GC089_08105); glutamate synthase (NADPH) small chain: gltD (GC089_08110).
- L-Glutamate <=> N-Acetyl-L-glutamate. Acetyl-CoA + L-Glutamate <=> CoA + N-Acetyl-L-glutamate (R00259, EC 2.3.1.1). Catalysed by glutamate N-acetyltransferase / amino-acid N-acetyltransferase: argJ (GC089_10390).
- N-Acetyl-L-glutamate <=> N-Acetyl-L-glutamate 5-phosphate. ATP + N-Acetyl-L-glutamate <=> ADP + N-Acetyl-L-glutamate 5-phosphate (R02649, EC 2.7.2.8). Catalysed by acetylglutamate kinase: argB (GC089_10385).
- Uroporphyrinogen I <=> Coproporphyrinogen I. Uroporphyrinogen I <=> Coproporphyrinogen I + 4 CO2 (R04972, EC 4.1.1.37). Catalysed by uroporphyrinogen decarboxylase: hemE.
- 3-Phospho-D-glycerate <=> 3-Phospho-D-glyceroyl phosphate. ATP + 3-Phospho-D-glycerate <=> ADP + 3-Phospho-D-glyceroyl phosphate (R01512, EC 2.7.2.3). Catalysed by phosphoglycerate kinase: pgk (GC089_08330).
- 3-Phospho-D-glycerate <=> 3-Phosphonooxypyruvate. 3-Phospho-D-glycerate + NAD+ <=> 3-Phosphonooxypyruvate + NADH + H+ (R01513, EC 1.1.1.95). Catalysed by D-3-phosphoglycerate dehydrogenase / 2-oxoglutarate reductase: serA (GC089_10720).
- L-Serine <=> O-Phospho-L-serine. O-Phospho-L-serine + H2O <=> L-Serine + Orthophosphate (R00582, EC 3.1.3.3). Catalysed by phosphoserine phosphatase: serB (GC089_10150).
- L-Serine <=> L-Cysteine. L-Serine + Hydrogen sulfide <=> L-Cysteine + H2O (R00891, EC 4.2.1.22). Catalysed by cystathionine beta-synthase: GC089_14040.
- L-Serine <=> L-Cystathionine. L-Serine + L-Homocysteine <=> L-Cystathionine + H2O (R01290, EC 4.2.1.22). Catalysed by cystathionine beta-synthase: GC089_14040.
- L-Cystathionine <=> L-Homocysteine. L-Cystathionine + H2O <=> L-Homocysteine + Ammonia + Pyruvate (R01286, EC 4.4.1.13). Catalysed by cysteine-S-conjugate beta-lyase: GC089_00415.
- 2-(2'-Methylthio)ethylmalic acid <=> 3-(2'-Methylthio)ethylmalic acid (R08620, EC 4.2.1.170). Catalysed by 3-isopropylmalate/(R)-2-methylmalate dehydratase large subunit: leuC.
- D-Glycerate <=> 2-Phospho-D-glycerate. D-Glycerate + ATP <=> 2-Phospho-D-glycerate + ADP (R08572, EC 2.7.1.165). Catalysed by glycerate 2-kinase: GC089_07575.
- Ammonia <=> L-Glutamine. L-Glutamine + H2O <=> L-Glutamate + Ammonia (R00256, EC 3.5.1.2, 6.3.5.5). Catalysed by carbamoyl-phosphate synthase small subunit: carA; phosphoribosylformylglycinamidine synthase subunit PurQ / glutaminase: purQ (GC089_02970).
- L-Proline <=> (S)-1-Pyrroline-5-carboxylate. L-Proline + NAD+ <=> (S)-1-Pyrroline-5-carboxylate + NADH + H+ (R01248, EC 1.5.1.2). Catalysed by pyrroline-5-carboxylate reductase: proC (GC089_04110).
- L-Proline <=> (S)-1-Pyrroline-5-carboxylate. L-Proline + NADP+ <=> (S)-1-Pyrroline-5-carboxylate + NADPH + H+ (R01251, EC 1.5.1.2). Catalysed by pyrroline-5-carboxylate reductase: proC.
- ATP + Glycerol <=> ADP + sn-Glycerol 3-phosphate (R00847, EC 2.7.1.30). Catalysed by glycerol kinase: glpK (GC089_16055).
- Links sn-Glycerol 3-phosphate and Glycerol. sn-Glycerol 3-phosphate + H2O <=> Glycerol + Orthophosphate (R00841, EC 3.1.3.21). Catalysed by glycerol-1-phosphatase: GC089_10320.
- L-Ornithine <=> L-Glutamate 5-semialdehyde. L-Ornithine + 2-Oxoglutarate <=> L-Glutamate 5-semialdehyde + L-Glutamate (R00667, EC 2.6.1.13). Catalysed by ornithine--oxo-acid transaminase: rocD (GC089_14855).
- D-Ribulose 5-phosphate <=> D-Xylulose 5-phosphate (R01529, EC 5.1.3.1). Catalysed by ribulose-phosphate 3-epimerase: rpe (GC089_09035).
- D-Fructose 1,6-bisphosphate <=> Glycerone phosphate + D-Glyceraldehyde 3-phosphate (R01068, EC 4.1.2.13). Catalysed by fructose-bisphosphate aldolase, class II: fbaA (GC089_02900).
- D-Glyceraldehyde 3-phosphate <=> Glycerone phosphate (R01015, EC 5.3.1.1). Catalysed by triosephosphate isomerase (TIM): GC089_08335.
- D-Glyceraldehyde 3-phosphate <=> 3-Phospho-D-glyceroyl phosphate. D-Glyceraldehyde 3-phosphate + Orthophosphate + NAD+ <=> 3-Phospho-D-glyceroyl phosphate + NADH + H+ (R01061, EC 1.2.1.12). Catalysed by glyceraldehyde 3-phosphate dehydrogenase (phosphorylating): gap (GC089_08325).
- D-Ribose 5-phosphate <=> D-Ribulose 5-phosphate (R01056, EC 5.3.1.6). Catalysed by ribose 5-phosphate isomerase B: GC089_11635.
- D-Glyceraldehyde 3-phosphate + Sedoheptulose 7-phosphate <=> D-Erythrose 4-phosphate + D-Fructose 6-phosphate. Sedoheptulose 7-phosphate + D-Glyceraldehyde 3-phosphate <=> D-Erythrose 4-phosphate + D-Fructose 6-phosphate (R08575, EC 2.2.1.2). Catalysed by transaldolase: tal (GC089_08365).
- 2-Oxoadipate <=> Glutaryl-CoA. 2-Oxoadipate + CoA + NAD+ <=> Glutaryl-CoA + CO2 + NADH + H+ (R01933, EC 1.2.1.-). Catalysed by dihydrolipoyl dehydrogenase: lpdA.
- Indole <=> L-Tryptophan. L-Serine + Indole <=> L-Tryptophan + H2O (R00674, EC 4.2.1.20). Catalysed by tryptophan synthase beta chain: trpB.
- (S)-Malate <=> Oxaloacetate. (S)-Malate + Quinone <=> Oxaloacetate + Hydroquinone (R00361, EC 1.1.5.4). Catalysed by malate dehydrogenase (quinone): mqo (GC089_08785).
- D-Glucose 1-phosphate <=> alpha-D-Glucose 6-phosphate (R00959, EC 5.4.2.2). Catalysed by phosphoglucomutase: GC089_01415.
- beta-D-Glucose 6-phosphate <=> D-Glucono-1,5-lactone 6-phosphate. beta-D-Glucose 6-phosphate + NADP+ <=> D-Glucono-1,5-lactone 6-phosphate + NADPH + H+ (R02736, EC 1.1.1.363, 1.1.1.49). Catalysed by glucose-6-phosphate 1-dehydrogenase: GC089_08360.
- D-Glucono-1,5-lactone 6-phosphate <=> 6-Phospho-D-gluconate. D-Glucono-1,5-lactone 6-phosphate + H2O <=> 6-Phospho-D-gluconate (R02035, EC 3.1.1.31). Catalysed by 6-phosphogluconolactonase: pgl (GC089_08350).
- 6-Phospho-D-gluconate <=> D-Ribulose 5-phosphate. 6-Phospho-D-gluconate + NADP+ <=> D-Ribulose 5-phosphate + CO2 + NADPH + H+ (R01528, EC 1.1.1.44). Catalysed by 6-phosphogluconate dehydrogenase: gnd (GC089_00015), gndA (GC089_09950).
- 6-Phospho-D-gluconate <=> D-Ribulose 5-phosphate. 6-Phospho-D-gluconate + NAD+ <=> D-Ribulose 5-phosphate + CO2 + NADH + H+ (R10221, EC 1.1.1.343). Catalysed by 6-phosphogluconate dehydrogenase: gnd, gndA.
- beta-D-Glucose 6-phosphate <=> D-Glucono-1,5-lactone 6-phosphate. beta-D-Glucose 6-phosphate + NAD+ <=> D-Glucono-1,5-lactone 6-phosphate + NADH + H+ (R10907, EC 1.1.1.363). Catalysed by glucose-6-phosphate 1-dehydrogenase: GC089_08360.
- D-Glucose 1-phosphate <=> D-Glucose 6-phosphate (R08639, EC 5.4.2.2). Catalysed by phosphoglucomutase: GC089_01415.
- D-Gluconic acid <=> 6-Phospho-D-gluconate. ATP + D-Gluconic acid <=> ADP + 6-Phospho-D-gluconate (R01737, EC 2.7.1.12). Catalysed by gluconokinase: GC089_14815.
- D-Glucose 6-phosphate <=> 1D-myo-Inositol 3-phosphate (R07324, EC 5.5.1.4). Catalysed by myo-inositol-1-phosphate synthase: GC089_18160.
- 1D-myo-Inositol 3-phosphate <=> myo-Inositol. 1D-myo-Inositol 3-phosphate + H2O <=> myo-Inositol + Orthophosphate (R01187, EC 3.1.3.25). Catalysed by myo-inositol-1(or 4)-monophosphatase: GC089_10100.
- Starch <=> D-Glucose 1-phosphate. Starch + Orthophosphate <=> Amylose + D-Glucose 1-phosphate (R02111, EC 2.4.1.1). Catalysed by glycogen phosphorylase: glgP (GC089_16145); 4-alpha-glucanotransferase: malQ (GC089_11665).
- Starch <=> Maltose + Dextrin. Starch <=> Dextrin + Maltose (R02112, EC 3.2.1.1). Catalysed by maltose alpha-D-glucosyltransferase / alpha-amylase: treS (GC089_13095).
- Maltodextrin <=> Maltose. Maltodextrin + H2O <=> Maltose (R11262, EC 3.2.1.1). Catalysed by maltose alpha-D-glucosyltransferase / alpha-amylase: treS.
- alpha,alpha-Trehalose <=> D-Glucose. alpha,alpha-Trehalose + Orthophosphate <=> D-Glucose + beta-D-Glucose 1-phosphate (R02727, EC 2.4.1.64). Catalysed by alpha,alpha-trehalose phosphorylase: GC089_12135.
- Succinate <=> Succinyl-CoA. ATP + Succinate + CoA <=> ADP + Orthophosphate + Succinyl-CoA (R00405, EC 6.2.1.5). Catalysed by succinyl-CoA synthetase alpha subunit: sucD (GC089_05115); succinyl-CoA synthetase beta subunit: sucC (GC089_05110).
- Succinate <=> Fumarate. Quinone + Succinate <=> Hydroquinone + Fumarate (R02164, EC 1.3.5.1). Catalysed by succinate dehydrogenase iron-sulfur subunit: sdhB (GC089_13640); succinate dehydrogenase cytochrome b subunit: sdhC (GC089_13625); succinate dehydrogenase membrane anchor subunit: sdhD (GC089_13630).
- IMP <=> 1-(5'-Phosphoribosyl)-5-formamido-4-imidazolecarboxamide. IMP + H2O <=> 1-(5'-Phosphoribosyl)-5-formamido-4-imidazolecarboxamide (R01127, EC 3.5.4.10). Catalysed by phosphoribosylaminoimidazolecarboxamide formyltransferase / IMP cyclohydrolase: purH (GC089_05150).
- Xanthosine 5'-phosphate <=> Xanthine. Xanthosine 5'-phosphate + Diphosphate <=> Xanthine + 5-Phospho-alpha-D-ribose 1-diphosphate (R02142, EC 2.4.2.8). Catalysed by hypoxanthine phosphoribosyltransferase: hpt (GC089_15725).
- Xanthosine 5'-phosphate <=> Xanthosine. Xanthosine 5'-phosphate + H2O <=> Xanthosine + Orthophosphate (R02719, EC 3.1.3.5). Catalysed by 5'-nucleotidase: GC089_00705; 5'-nucleotidase: GC089_02830; 5'/3'-nucleotidase: GC089_03355.
- Sulfate <=> Adenylyl sulfate. ATP + Sulfate <=> Diphosphate + Adenylyl sulfate (R00529, EC 2.7.7.4). Catalysed by sulfate adenylyltransferase subunit 2: cysD (GC089_09915).
- Ethanol <=> Acetaldehyde. Ethanol + NAD+ <=> Acetaldehyde + NADH + H+ (R00754, EC 1.1.1.1). Catalysed by acetaldehyde dehydrogenase / alcohol dehydrogenase: adhE (GC089_13445).
- Butanoyl-CoA <=> Crotonoyl-CoA. Butanoyl-CoA + FAD <=> FADH2 + Crotonoyl-CoA (R01175, EC 1.3.3.6). Catalysed by acyl-CoA oxidase: GC089_03085.
- alpha-D-Glucose <=> beta-D-Glucose (R01602, EC 5.1.3.3). Catalysed by aldose 1-epimerase: GC089_17210.
- beta-D-Glucose <=> beta-D-Glucose 6-phosphate. Polyphosphate + beta-D-Glucose <=> Polyphosphate + beta-D-Glucose 6-phosphate (R02187, EC 2.7.1.63). Catalysed by polyphosphate glucokinase: GC089_04775, GC089_07390.
- alpha-D-Glucose <=> alpha-D-Glucose 6-phosphate. Polyphosphate + alpha-D-Glucose <=> Polyphosphate + alpha-D-Glucose 6-phosphate (R02189, EC 2.7.1.63). Catalysed by polyphosphate glucokinase: GC089_04775, GC089_07390.
- N-Acetylornithine <=> N-Acetyl-L-glutamate 5-semialdehyde. N-Acetylornithine + 2-Oxoglutarate <=> N-Acetyl-L-glutamate 5-semialdehyde + L-Glutamate (R02283, EC 2.6.1.11). Catalysed by acetylornithine/N-succinyldiaminopimelate aminotransferase: GC089_10380.
- Prunasin <=> Mandelonitrile. Prunasin + H2O <=> Mandelonitrile + D-Glucose (R02558, EC 3.2.1.21). Catalysed by beta-glucosidase: GC089_16300; beta-glucosidase: GC089_13195.
- Prunasin <=> Amygdalin. Prunasin + D-Glucose <=> Amygdalin + H2O (R02985, EC 3.2.1.21). Catalysed by beta-glucosidase: GC089_16300; beta-glucosidase: GC089_13195.
- 5-Phosphoribosylamine <=> 5'-Phosphoribosylglycinamide. ATP + 5-Phosphoribosylamine + Glycine <=> ADP + Orthophosphate + 5'-Phosphoribosylglycinamide (R04144, EC 6.3.4.13). Catalysed by phosphoribosylamine---glycine ligase: purD (GC089_02930).
- 5'-Phosphoribosylglycinamide <=> 5'-Phosphoribosyl-N-formylglycinamide. 10-Formyltetrahydrofolate + 5'-Phosphoribosylglycinamide <=> Tetrahydrofolate + 5'-Phosphoribosyl-N-formylglycinamide (R04325, EC 2.1.2.2). Catalysed by phosphoribosylglycinamide formyltransferase 1: GC089_05130.
- 5'-Phosphoribosyl-N-formylglycinamide <=> 2-(Formamido)-N1-(5'-phosphoribosyl)acetamidine. ATP + 5'-Phosphoribosyl-N-formylglycinamide + L-Glutamine + H2O <=> ADP + Orthophosphate + 2-(Formamido)-N1-(5'-phosphoribosyl)acetamidine + L-Glutamate (R04463, EC 6.3.5.3). Catalysed by phosphoribosylformylglycinamidine synthase subunit PurS: purS (GC089_02965); phosphoribosylformylglycinamidine synthase subunit PurQ / glutaminase: purQ; phosphoribosylformylglycinamidine synthase subunit PurL: purL (GC089_03195).
- 2-(Formamido)-N1-(5'-phosphoribosyl)acetamidine <=> Aminoimidazole ribotide. ATP + 2-(Formamido)-N1-(5'-phosphoribosyl)acetamidine <=> ADP + Orthophosphate + Aminoimidazole ribotide (R04208, EC 6.3.3.1). Catalysed by phosphoribosylformylglycinamidine cyclo-ligase: GC089_03245.
- Aminoimidazole ribotide <=> 5-Carboxyamino-1-(5-phospho-D-ribosyl)imidazole. ATP + Aminoimidazole ribotide + HCO3- <=> ADP + Orthophosphate + 5-Carboxyamino-1-(5-phospho-D-ribosyl)imidazole (R07404, EC 6.3.4.18). Catalysed by 5-(carboxyamino)imidazole ribonucleotide synthase: GC089_05965.
- 5-Carboxyamino-1-(5-phospho-D-ribosyl)imidazole <=> 1-(5-Phospho-D-ribosyl)-5-amino-4-imidazolecarboxylate (R07405, EC 5.4.99.18). Catalysed by 5-(carboxyamino)imidazole ribonucleotide mutase: purE (GC089_05970).
- 1-(5'-Phosphoribosyl)-5-amino-4-(N-succinocarboxamide)-imidazole <=> 1-(5'-Phosphoribosyl)-5-amino-4-imidazolecarboxamide. 1-(5'-Phosphoribosyl)-5-amino-4-(N-succinocarboxamide)-imidazole <=> Fumarate + 1-(5'-Phosphoribosyl)-5-amino-4-imidazolecarboxamide (R04559, EC 4.3.2.2). Catalysed by adenylosuccinate lyase: purB (GC089_17525).
- 1-(5'-Phosphoribosyl)-5-amino-4-imidazolecarboxamide <=> 1-(5'-Phosphoribosyl)-5-formamido-4-imidazolecarboxamide. 10-Formyltetrahydrofolate + 1-(5'-Phosphoribosyl)-5-amino-4-imidazolecarboxamide <=> Tetrahydrofolate + 1-(5'-Phosphoribosyl)-5-formamido-4-imidazolecarboxamide (R04560, EC 2.1.2.3). Catalysed by phosphoribosylaminoimidazolecarboxamide formyltransferase / IMP cyclohydrolase: purH.
- Links Very-long-chain acyl-[acyl-carrier protein] and Very-long-chain trans-2-enoyl-[acyl-carrier protein]. Very-long-chain acyl-[acyl-carrier protein] + NAD+ <=> Very-long-chain trans-2-enoyl-[acyl-carrier protein] + NADH + H+ (R13265, EC 1.3.1.118). Catalysed by meromycolic acid enoyl-[acyl-carrier protein] reductase: fabI.
- UDP-glucose <=> D-Glucose 1-phosphate. UTP + D-Glucose 1-phosphate <=> Diphosphate + UDP-glucose (R00289, EC 2.7.7.9). Catalysed by UTP--glucose-1-phosphate uridylyltransferase: GC089_08755.
- Sucrose <=> D-Fructose. Sucrose + H2O <=> D-Fructose + D-Glucose (R00801, EC 3.2.1.20). Catalysed by alpha-glucosidase: GC089_14640.
- alpha,alpha'-Trehalose 6-phosphate <=> alpha,alpha-Trehalose. alpha,alpha'-Trehalose 6-phosphate + H2O <=> alpha,alpha-Trehalose + Orthophosphate (R02778, EC 3.1.3.12). Catalysed by trehalose 6-phosphate phosphatase: otsB (GC089_15500).
- (S)-3-Methyl-2-oxopentanoic acid + Enzyme N6-(lipoyl)lysine <=> [Dihydrolipoyllysine-residue (2-methylpropanoyl)transferase] S-(2-methylbutanoyl)dihydrolipoyllysine + CO2 (R04225, EC 1.2.4.4). Catalysed by 2-oxoisovalerate dehydrogenase E1 component subunit alpha: pdhA (GC089_17455).
- Prephytoene diphosphate <=> all-trans-Phytoene + Diphosphate (R07270, EC 2.5.1.32). Catalysed by 15-cis-phytoene synthase: GC089_03325.
- Enzyme N6-(dihydrolipoyl)lysine + NAD+ <=> Enzyme N6-(lipoyl)lysine + NADH + H+ (R07618, EC 1.8.1.4). Catalysed by dihydrolipoyl dehydrogenase: lpdA.
- Long-chain acyl-[acyl-carrier protein] + NAD+ <=> Long-chain trans-2-enoyl-[acyl-carrier protein] + NADH + H+ (R13261, EC 1.3.1.118). Catalysed by meromycolic acid enoyl-[acyl-carrier protein] reductase: fabI.

## Modules complete in this genome
- Cysteine biosynthesis, serine => cysteine (M00021)
- Leucine biosynthesis, 2-oxoisovalerate => 2-oxoisocaproate (M00432)
- dTDP-L-Rha biosynthesis, Glc-1P => dTDP-L-Rha (M00793)
- Ornithine-ammonia cycle (M00978)
